Butanoate metabolism - Rickettsia prowazekii NMRC Madrid E
KEGG pathway rpn00650
Organism: Rickettsia prowazekii NMRC Madrid E (Prokaryotes > Bacteria > Alphaproteobacteria > Rickettsia)
Genes are placed on KEGG's reference pathway by orthology. The organism may not use every step.
Class: Metabolism > Carbohydrate metabolism

[Reactions]
  Acetyl-CoA <=> Acetoacetyl-CoA. 2 Acetyl-CoA <=> CoA + Acetoacetyl-CoA (R00238, EC 2.3.1.9). Catalysed by acetyl-CoA C-acetyltransferase: H374_3110.
  Succinate <=> Fumarate. Quinone + Succinate <=> Hydroquinone + Fumarate (R02164, EC 1.3.5.1). Catalysed by succinate dehydrogenase flavoprotein subunit: H374_280; succinate dehydrogenase iron-sulfur subunit: H374_1120; succinate dehydrogenase cytochrome b subunit: H374_300; succinate dehydrogenase membrane anchor subunit: H374_290.
  Crotonoyl-CoA <=> (S)-3-Hydroxybutanoyl-CoA. (S)-3-Hydroxybutanoyl-CoA <=> Crotonoyl-CoA + H2O (R03026, EC 4.2.1.17). Catalysed by 3-hydroxyacyl-CoA dehydrogenase / enoyl-CoA hydratase / 3-hydroxybutyryl-CoA epimerase: H374_5070.
  (S)-3-Hydroxybutanoyl-CoA <=> Acetoacetyl-CoA. (S)-3-Hydroxybutanoyl-CoA + NAD+ <=> Acetoacetyl-CoA + NADH + H+ (R01975, EC 1.1.1.35). Catalysed by 3-hydroxyacyl-CoA dehydrogenase / enoyl-CoA hydratase / 3-hydroxybutyryl-CoA epimerase: H374_5070.
  (S)-3-Hydroxybutanoyl-CoA <=> (R)-3-Hydroxybutanoyl-CoA (R03276, EC 5.1.2.3). Catalysed by 3-hydroxyacyl-CoA dehydrogenase / enoyl-CoA hydratase / 3-hydroxybutyryl-CoA epimerase: H374_5070.
  (R)-3-Hydroxybutanoyl-CoA <=> Acetoacetyl-CoA. (R)-3-Hydroxybutanoyl-CoA + NADP+ <=> Acetoacetyl-CoA + NADPH + H+ (R01977, EC 1.1.1.36). Catalysed by acetoacetyl-CoA reductase: H374_1210.
  (R)-3-Hydroxybutanoyl-CoA <=> Poly-beta-hydroxybutyrate. n (R)-3-Hydroxybutanoyl-CoA <=> Poly-beta-hydroxybutyrate + n CoA (R04254, EC 2.3.1.304). Catalysed by poly[(R)-3-hydroxyalkanoate] polymerase subunit PhaC: H374_3100, H374_2260.
  Poly-beta-hydroxybutyrate <=> (R)-3-((R)-3-Hydroxybutanoyloxy)butanoate. Poly-beta-hydroxybutyrate + H2O <=> Poly[(R)-3-hydroxybutanoate]x + (R)-3-((R)-3-Hydroxybutanoyloxy)butanoate (R05118, EC 3.1.1.75). Catalysed by poly(3-hydroxybutyrate) depolymerase: H374_3730.
